Lactobacillus kefiranofaciens subsp. kefirgranum DSM 10550 = JCM 8572 (Tjmoutinho/Lactobacillus): Terpenoid backbone biosynthesis
Organism: Lactobacillus kefiranofaciens subsp. kefirgranum DSM 10550 = JCM 8572
9 reactions and 8 genes.
The model file names no subsystems; reactions are grouped by the subsystem or pathway that their identifiers have in BiGG, VMH, KEGG or MetaCyc, so a group may be only a fragment of its pathway.

1. ATP:(R)-mevalonate 5-phosphotransferase, EC 2.7.1.36
   ATP + Mevalonic acid <=> ADP + H+ + 5-phosphomevalonate  (cytosol)
   Genes: 1423828_._4_._peg_._1182 or 1423828_._4_._peg_._1337

2. ATP:(R)-5-phosphomevalonate phosphotransferase, EC 2.7.4.2
   ATP + H+ + 5-phosphomevalonate <=> ADP + 5-diphosphomevalonate  (cytosol)
   Genes: 1423828_._4_._peg_._1180

3. ATP:(R)-5-diphosphomevalonate carboxy-lyase (adding ATP; isopentenyl-diphosphate-forming), EC 4.1.1.33
   ATP + 5-diphosphomevalonate => ADP + Phosphate + CO2 + Isopentenyldiphosphate  (cytosol)
   Genes: 1423828_._4_._peg_._1181

4. Isopentenyl-diphosphate delta3-delta2-isomerase, EC 5.3.3.2
   Isopentenyldiphosphate <=> DMAPP  (cytosol)
   Genes: 1423828_._4_._peg_._1179

5. Dimethylallyl-diphosphate:isopentenyl-diphosphate, EC 2.5.1.1
   Isopentenyldiphosphate + DMAPP => PPi + H+ + Geranyldiphosphate  (cytosol)
   Genes: 1423828_._4_._peg_._671

6. Geranyl-diphosphate:isopentenyl-diphosphate geranyltrans-transferase, EC 2.5.1.10
   Isopentenyldiphosphate + Geranyldiphosphate => PPi + H+ + Farnesyldiphosphate  (cytosol)
   Genes: 1423828_._4_._peg_._671 or 1423828_._4_._peg_._671

7. Undecaprenyl diphosphate synthase, EC 2.5.1.31
   8 Isopentenyldiphosphate + Farnesyldiphosphate <=> 8 PPi + 8 H+ + Bactoprenyl diphosphate  (cytosol)
   Genes: 1423828_._4_._peg_._45

8. (2E,6E)-farnesyl-diphosphate:isopentenyl-diphosphate farnesyltranstransferase (adding 3 isopentenyl units), EC 2.5.1.83
   3 Isopentenyldiphosphate + Farnesyldiphosphate => 3 PPi + 3 H+ + all-trans-Hexaprenyl diphosphate  (cytosol)

9. (R)-Mevalonate:NAD+ oxidoreductase (CoA-acetylating), EC 1.1.1.88
   2 NAD + CoA + Mevalonic acid <=> 2 NADH + 2 H+ + HMG-CoA  (cytosol)
   Genes: 1423828_._4_._peg_._1449